Monobactam biosynthesis - Brucella abortus bv. 9 C68
KEGG pathway babu00261
Organism: Brucella abortus bv. 9 C68 (Prokaryotes > Bacteria > Alphaproteobacteria > Brucella)
Genes are placed on KEGG's reference pathway by orthology. The organism may not use every step.
Class: Metabolism > Biosynthesis of other secondary metabolites

[Reactions]
L-Aspartate => 4-Phospho-L-aspartate. ATP + L-Aspartate <=> ADP + 4-Phospho-L-aspartate (R00480, EC 2.7.2.4). Catalysed by aspartate kinase: DK53_1801.
Sulfate => Adenylyl sulfate. ATP + Sulfate <=> Diphosphate + Adenylyl sulfate (R00529, EC 2.7.7.4). Catalysed by bifunctional enzyme CysN/CysC: cysC (DK53_202); sulfate adenylyltransferase subunit 2: cysD (DK53_201).
Pyruvate + L-Aspartate 4-semialdehyde => (2S,4S)-4-Hydroxy-2,3,4,5-tetrahydrodipicolinate. L-Aspartate 4-semialdehyde + Pyruvate <=> (2S,4S)-4-Hydroxy-2,3,4,5-tetrahydrodipicolinate + H2O (R10147, EC 4.3.3.7). Catalysed by 4-hydroxy-tetrahydrodipicolinate synthase: DK53_2774, dapA (DK53_656).
(2S,4S)-4-Hydroxy-2,3,4,5-tetrahydrodipicolinate => 2,3,4,5-Tetrahydrodipicolinate. 2,3,4,5-Tetrahydrodipicolinate + NAD+ + H2O <=> (2S,4S)-4-Hydroxy-2,3,4,5-tetrahydrodipicolinate + NADH + H+ (R04198, EC 1.17.1.8). Catalysed by 4-hydroxy-tetrahydrodipicolinate reductase: dapB (DK53_2191).
(2S,4S)-4-Hydroxy-2,3,4,5-tetrahydrodipicolinate => 2,3,4,5-Tetrahydrodipicolinate. 2,3,4,5-Tetrahydrodipicolinate + NADP+ + H2O <=> (2S,4S)-4-Hydroxy-2,3,4,5-tetrahydrodipicolinate + NADPH + H+ (R04199, EC 1.17.1.8). Catalysed by 4-hydroxy-tetrahydrodipicolinate reductase: dapB.

[Other genes on the map]
asd (DK53_2351): aspartate-semialdehyde dehydrogenase [K00133; EC 1.2.1.11]
